sulfate activation for sulfonation in an organism or community that the file does not name
Subsystem of BO (cumbof/muODE), a genome-scale metabolic model of an organism or community that the file does not name. It holds 4 reactions and 3 genes.

- ATP + Sulfate <-> PPi + APS in the cytosol. ATP:sulfate adenylyltransferase (EC 2.7.7.4), encoded by CP012938_1_262 and CP012938_1_263.
- ATP + APS -> H+ + ADP + 3-phosphoadenylylsulfate in the cytosol. ATP:adenylylsulfate 3'-phosphotransferase (EC 2.7.1.25), encoded by CP012938_1_261.
- ATP + Selenate -> H+ + PPi + Adenylylselenate in the cytosol. ATP:selenate adenylyltransferase (EC 2.7.7.4), encoded by CP012938_1_262 and CP012938_1_263.
- ATP + Adenylylselenate -> H+ + ADP + 3'-Phosphoadenylylselenate in the cytosol. ATP:adenylylsulfate 3'-phosphotransferase (EC 2.7.1.25), encoded by CP012938_1_261.